Anaplerotic Reactions in an organism or community that the file does not name
Subsystem of SRR9206270.asm1 (Gibbons-Lab/2021_microbiome_course_data), a genome-scale metabolic model of an organism or community that the file does not name. It holds 4 reactions and 4 genes.
The model file names no subsystems; reactions are grouped by the subsystem or pathway that their identifiers have in BiGG, VMH, KEGG or MetaCyc, so a group may be only a fragment of its pathway.

- L-Malate + NAD+ -> CO2 + NADH + Pyruvate in the cytosol. Malic enzyme (NAD) (EC 1.1.1.38, 1.1.1.39), encoded by k141_68_8. Rhea 12653, 12654; KEGG R00214; MetaNetX MNXR101446.
- L-Malate + NADP+ -> CO2 + NADPH + Pyruvate in the cytosol. Malic enzyme (NADP) (EC 1.1.1.40), encoded by k141_68_8. Rhea 18253, 18254; KEGG R00216; MetaNetX MNXR101443.
- H2O + Diphosphate -> H+ + 2 Phosphate in the cytosol. Inorganic diphosphatase (EC 3.6.1.1), encoded by k141_108_74 or k141_120_6. Rhea 24576, 24577; KEGG R00004; MetaNetX MNXR100808.
- ATP + Oxaloacetate -> ADP + CO2 + Phosphoenolpyruvate in the cytosol. Phosphoenolpyruvate carboxykinase (EC 4.1.1.49), encoded by k141_104_31. Rhea 18617, 18618; KEGG R00341; MetaNetX MNXR103099.

Genes: k141_68_8, k141_108_74, k141_120_6, k141_104_31